pentose phosphate pathway (non-oxidative branch) in Bifidobacterium adolescentis ATCC 15703
Subsystem of Generated by homology with MetaCyc database (JunGeng/Microbiota-D3), a genome-scale metabolic model of Bifidobacterium adolescentis ATCC 15703. It holds 4 reactions and 3 genes.

1. transketolase;D-fructose 6-phosphate:D-glyceraldehyde-3-phosphate glycolaldehydetransferase, EC 2.2.1.1
   D-erythrose 4-phosphate + D-xylulose 5-phosphate <-> beta-D-fructofuranose 6-phosphate + D-glyceraldehyde 3-phosphate  (system)
   Genes: tkt [WP_003809218.1]

2. transketolase;sedoheptulose-7-phosphate:D-glyceraldehyde-3-phosphate glycoaldehyde transferase, EC 2.2.1.1
   Sedoheptulose7-phosphate + D-glyceraldehyde 3-phosphate <-> ribose-5-phosphate + D-xylulose 5-phosphate  (system)
   Genes: tkt [WP_003809218.1]

3. ribose-5-phosphate isomerase;ribose-5-phosphate isomerase A;ribose 5-phosphate isomerase, EC 5.3.1.6
   ribose-5-phosphate <-> D-ribulose 5-phosphate  (system)
   Genes: rpiA [WP_011742841.1]

4. ribulose-phosphate 3-epimerase;ribulose phosphate 3-epimerase;pentose-5-phosphate 3-epimerase, EC 5.1.3.1
   D-ribulose 5-phosphate <-> D-xylulose 5-phosphate  (system)
   Genes: rpe [WP_041777302.1]